One subsystem of L_lactis_310 (DriesClose/Validation-PaRMMoSaHN), a genome-scale metabolic model of an organism or community that the file does not name: 18 reactions and 1 gene.

reaction | equation | compartment | EC | gene rule | PMID
Tryptamine:oxygen oxidoreductase(deaminating)(flavin-containing) | H2O + O2 + Tryptamine → NH3 + H2O2 + Indoleacetaldehyde | cytosol | 1.4.3.4, 1.4.3.9 | MAHDIM_01715 | -
Tyramine:oxygen oxidoreductase(deaminating)(flavin-containing) | H2O + O2 + Tyramine → NH3 + H2O2 + 4-Hydroxyphenylacetaldehyde | cytosol | 1.4.3.4, 1.4.3.9 | MAHDIM_01715 | -
Aminoacetone:oxygen oxidoreductase(deaminating)(flavin-containing) | H2O + O2 + Aminoacetone → NH3 + H2O2 + 2-Oxopropanal | cytosol | 1.4.3.4, 1.4.3.9 | MAHDIM_01715 | -
4-[(1R)-2-Amino-1-hydroxyethyl]-1,2-benzenediol:oxygen oxidoreductase(deaminating)(flavin-containing) | H2O + O2 + Arterenol → NH3 + H2O2 + 3,4-Dihydroxymandelaldehyde | cytosol | 1.4.3.4, 1.4.3.9 | MAHDIM_01715 | -
Phenethylamine:oxygen oxidoreductase (deaminating) | H2O + O2 + Phenethylamine → NH3 + H2O2 + alpha-Tolualdehyde | cytosol | 1.4.3.4, 1.4.3.9 | MAHDIM_01715 | -
5-Hydroxytryptamine:oxygen oxidoreductase(deaminating)(flavin-containing) | H2O + O2 + Serotonin → NH3 + H2O2 + 5-Hydroxyindoleacetaldehyde | cytosol | 1.4.3.4, 1.4.3.9 | MAHDIM_01715 | -
4-[(1R)-1-Hydroxy-2-(methylamino)ethyl]-1,2-benzenediol:oxygen oxidoreductase(deaminating)(flavin-containing) | H2O + O2 + L-Adrenaline → H2O2 + Methanamine + 3,4-Dihydroxymandelaldehyde | cytosol | 1.4.3.4, 1.4.3.9 | MAHDIM_01715 | -
N-Acetylputrescine:oxygen oxidoreductase(deaminating)(flavin-containing) | H2O + O2 + N-Acetylputrescine → NH3 + H2O2 + N4-Acetylaminobutanal | cytosol | 1.4.3.4, 1.4.3.9 | MAHDIM_01715 | -
4-(2-Aminoethyl)-1,2-benzenediol:oxygen oxidoreductase(deaminating)(flavin-containing) | H2O + O2 + Dopamine → NH3 + H2O2 + Protocatechuatealdehyde | cytosol | 1.4.3.4, 1.4.3.9 | MAHDIM_01715 | -
N-Methylhistamine:oxygen oxidoreductase (deaminating) (copper-containing) | H2O + O2 + 3-Methylhistamine → NH3 + H2O2 + Methylimidazoleacetaldehyde | cytosol | 1.4.3.4, 1.4.3.9 | MAHDIM_01715 | -
3-Methoxytyramine:oxygen oxidoreductase (deaminating) (copper-containing) | H2O + O2 + 3-Methoxytyramine → NH3 + H2O2 + 3-Methoxy-4-hydroxyphenylacetaldehyde | cytosol | 1.4.3.4, 1.4.3.9 | MAHDIM_01715 | -
L-Normetanephrine:oxygen oxidoreductase (deaminating) (copper-containing) | H2O + O2 + L-Normetanephrine → NH3 + H2O2 + 3-Methoxy-4-hydroxyphenylglycolaldehyde | cytosol | 1.4.3.4, 1.4.3.9 | MAHDIM_01715 | -
L-Metanephrine:oxygen oxidoreductase (deaminating) (flavin-containing) | H2O + O2 + L-Metanephrine → H2O2 + Methanamine + 3-Methoxy-4-hydroxyphenylglycolaldehyde | cytosol | 1.4.3.4, 1.4.3.9 | MAHDIM_01715 | -
3-Hydroxykynurenamine:oxygen oxidoreductase(deaminating)(flavin-containing) | O2 + 3-Hydroxykynurenamine → NH3 + H2O2 + Quinoline-4,8-diol | cytosol | 1.4.3.4, 1.4.3.9 | MAHDIM_01715 | -
5-Hydroxykynurenamine:oxygen oxidoreductase(deaminating)(flavin-containing) | O2 + 5-Hydroxykynurenamine → NH3 + H2O2 + Quinoline-4,6-diol | cytosol | 1.4.3.4, 1.4.3.9 | MAHDIM_01715 | -
didemethylcitalopram:oxygen oxidoreductase(deaminating)(flavin-containing) | H2O + O2 + Didemethylcitalopram → NH3 + H2O2 + Citalopram aldehyde | cytosol | 1.4.3.4, 1.4.3.9 | MAHDIM_01715 | -
Citalopram:oxygen oxidoreductase(deaminating)(flavin-containing) | H2O + O2 + Citalopram → H2O2 + Citalopram aldehyde + (CH3)2NH | cytosol | 1.4.3.4, 1.4.3.9 | MAHDIM_01715 | -
Demethylcitalopram:oxygen oxidoreductase(deaminating)(flavin-containing) | H2O + O2 + Demethylcitalopram → H2O2 + Methanamine + Citalopram aldehyde | cytosol | 1.4.3.4, 1.4.3.9 | MAHDIM_01715 | -

Subsystem: phenylethylamine degradation I